One subsystem of ModelinRefCondition_34hpp_c (bgoli/cbmpy-dev), a genome-scale metabolic model of an organism or community that the file does not name: 3 reactions.
The model file names no subsystems; reactions are grouped by the subsystem or pathway that their identifiers have in BiGG, VMH, KEGG or MetaCyc, so a group may be only a fragment of its pathway.

reaction | equation | compartment | EC | gene rule | PMID
phosphoenolpyruvate carboxylase | CO2 + H2O + Phosphoenolpyruvate => H+ + Phosphate + Oxaloacetate | cytosol | 4.1.1.31 | - | -
inorganic diphosphatase | H2O + Diphosphate => H+ + 2 Phosphate | cytosol | 3.6.1.1 | - | -
malic enzyme (NAD) | NADP+ + L-Malate => CO2 + NADPH + Pyruvate | cytosol | 1.1.1.38, 1.1.1.39 | - | -

Subsystem: Anaplerotic Reactions